Histidine metabolism in an organism or community that the file does not name
Subsystem of AAA044O16 (celawson87/reverseEcology), a genome-scale metabolic model of an organism or community that the file does not name. It holds 15 reactions and 18 genes.
The model file names no subsystems; reactions are grouped by the subsystem or pathway that their identifiers have in BiGG, VMH, KEGG or MetaCyc, so a group may be only a fragment of its pathway.

1. L-Histidinol-phosphate phosphohydrolase (rxn02160_c), EC 3.1.3.15
   L-histidinol-phosphate + H2O -> Phosphate + L-Histidinol + H+  (cytosol)
   Genes: AAA044O16_CDS_2144

2. L-Histidinol:NAD+ oxidoreductase (rxn02159_c), EC 1.1.1.23
   L-Histidinol + NAD <-> NADH + H+ + L-Histidinal  (cytosol)
   Genes: AAA044O16_CDS_1404

3. L-Histidinal:NAD+ oxidoreductase (rxn00863_c), EC 1.1.1.23
   L-Histidinal + H2O + NAD -> 2 H+ + L-Histidine + NADH  (cytosol)
   Genes: AAA044O16_CDS_1404

4. L-Histidine ammonia-lyase (rxn00867_c), EC 4.3.1.3
   L-Histidine -> NH3 + Urocanate  (cytosol)
   Genes: AAA044O16_CDS_1940

5. 4,5-Dihydro-4-oxo-5-imidazolepropanoate hydro-lyase (rxn02085_c), EC 4.2.1.49
   4-Imidazolone-5-propanoate <-> H2O + Urocanate  (cytosol)
   Genes: AAA044O16_CDS_1938

6. Imidazole acetaldehyde:NAD+ oxidoreductase (rxn02853_c), EC 1.2.1.3
   H2O + Imidazole acetaldehyde + NAD -> 2 H+ + 4-Imidazoleacetate + NADH  (cytosol)
   Genes: AAA044O16_CDS_1623 or AAA044O16_CDS_1925 or AAA044O16_CDS_1624 or AAA044O16_CDS_2078

7. 4-imidazolone-5-propanoate amidohydrolase (rxn01642_c), EC 3.5.2.7
   4-Imidazolone-5-propanoate + H2O -> N-Formimino-L-glutamate  (cytosol)
   Genes: AAA044O16_CDS_1939

8. 5-Amino-2-oxopentanoate:2-oxoglutarate aminotransferase (rxn02320_c), EC 2.6.1.9
   2-Oxoglutarate + L-histidinol-phosphate <-> imidazole acetol-phosphate + L-Glutamate  (cytosol)
   Genes: AAA044O16_CDS_1405 and unknown gene

9. N-Formimino-L-glutamate formiminohydrolase (rxn01639_c), EC 3.5.3.8
   Formamide + L-Glutamate -> N-Formimino-L-glutamate + H2O  (cytosol)
   Genes: AAA044O16_CDS_1941

10. 1-(5-Phospho-D-ribosyl)-ATP:pyrophosphate phosphoribosyl-transferase (rxn00789_c), EC 2.4.2.17
   ATP + PRPP -> Phosphoribosyl-ATP + PPi  (cytosol)
   Genes: AAA044O16_CDS_1526

11. Phosphoribosyl-ATP pyrophosphohydrolase (rxn02834_c), EC 3.6.1.31
   Phosphoribosyl-ATP + H2O -> PPi + Phosphoribosyl-AMP  (cytosol)
   Genes: AAA044O16_CDS_1527 and AAA044O16_CDS_1410

12. 1-(5-phospho-D-ribosyl)-AMP 1,6-hydrolase (rxn02835_c), EC 3.5.4.19
   H2O + Phosphoribosyl-AMP <-> phosphoribosylformiminoaicar-phosphate  (cytosol)
   Genes: AAA044O16_CDS_1527 and AAA044O16_CDS_1410

13. N-(5'-Phospho-D-ribosylformimino)-5-amino-1- (rxn03175_c), EC 5.3.1.16
   phosphoribosylformiminoaicar-phosphate <-> phosphoribulosylformimino-AICAR-phosphate  (cytosol)
   Genes: AAA044O16_CDS_1408

14. Imidazole-glycerol-3-phosphate synthase (rxn03135_c), EC 2.4.2.-, 4.1.3.-, 4.3.2.10
   phosphoribulosylformimino-AICAR-phosphate + L-Glutamine -> H+ + AICAR + D-erythro-imidazol-glycerol-phosphate + L-Glutamate  (cytosol)
   Genes: AAA044O16_CDS_1409 and AAA044O16_CDS_1407

15. D-erythro-1-(Imidazol-4-yl)glycerol 3-phosphate hydro-lyase (rxn02473_c), EC 4.2.1.19
   D-erythro-imidazol-glycerol-phosphate -> imidazole acetol-phosphate + H2O  (cytosol)
   Genes: AAA044O16_CDS_1406

Genes: AAA044O16_CDS_2144, AAA044O16_CDS_1623, AAA044O16_CDS_1925, AAA044O16_CDS_1624, AAA044O16_CDS_2078, AAA044O16_CDS_1527, AAA044O16_CDS_1410, AAA044O16_CDS_1408, AAA044O16_CDS_1939, AAA044O16_CDS_1405, AAA044O16_CDS_1404, AAA044O16_CDS_1406, AAA044O16_CDS_1941, AAA044O16_CDS_1938, AAA044O16_CDS_1940, AAA044O16_CDS_1526, AAA044O16_CDS_1409, AAA044O16_CDS_1407